One subsystem of Results_151006_Aerobic_0.25_iMM904_NADcorrected_1127_FTHFLm_g (tlawrence3/Tasmanian-Devil), a genome-scale metabolic model of Saccharomyces cerevisiae S288C: 3 reactions and 3 genes.
The model file names no subsystems; reactions are grouped by the subsystem or pathway that their identifiers have in BiGG, VMH, KEGG or MetaCyc, so a group may be only a fragment of its pathway.

- Coenzyme_A + H + Hydroxymethylglutaryl_CoA <=> Acetoacetyl_CoA + Acetyl_CoA + H2O in the cytosol. Hydroxymethylglutaryl CoA synthase (EC 2.3.3.10), encoded by ERG13 [YML126C].
- Coenzyme_A + H + Hydroxymethylglutaryl_CoA <=> Acetoacetyl_CoA + Acetyl_CoA + H2O in the mitochondrion. Hydroxymethylglutaryl CoA synthase  mitochondrial (EC 2.3.3.10), encoded by ERG13 [YML126C].
- H + Nicotinamide adenine dinucleotide phosphate reduced + O2 + Squalene => S Squalene 2 3 epoxide + H2O + Nicotinamide adenine dinucleotide phosphate in the endoplasmic reticulum. Squalene epoxidase  endoplasmic reticular  NADP (EC 1.14.13.132, 1.14.14.17, 1.14.99.7), encoded by ERG1 [YGR175C] and NCP1 [YHR042W].

Genes: ERG13, ERG1, NCP1

Subsystem: Cholesterol metabolism